# Cardiolipin Biosynthesis CL(i-12:0/a-17:0/i-17:0/a-21:0)[rac] (SMP0420168)

Organism: Mus musculus
Category: Metabolite Pathway / Metabolic

## Summary
Cardiolipin (CL) is an important component of the inner mitochondrial membrane where it constitutes about 20% of the total lipid composition. It is essential for the optimal function of numerous enzymes that are involved in mitochondrial energy metabolism (Wikipedia). Cardiolipin biosynthesis occurs mainly in the mitochondria, but there also exists an alternative synthesis route for CDP-diacylglycerol that takes place in the endoplasmic reticulum. This second route may supplement this pathway. All membrane-localized enzymes are coloured dark green in the image. First, dihydroxyacetone phosphate (or glycerone phosphate) from glycolysis is used by the cytosolic enzyme glycerol-3-phosphate dehydrogenase [NAD(+)] to synthesize sn-glycerol 3-phosphate. Second, the mitochondrial outer membrane enzyme glycerol-3-phosphate acyltransferase esterifies an acyl-group to the sn-1 position of sn-glycerol 3-phosphate to form 1-acyl-sn-glycerol 3-phosphate (lysophosphatidic acid or LPA). Third, the enzyme 1-acyl-sn-glycerol-3-phosphate acyltransferase converts LPA into phosphatidic acid (PA or 1,2-diacyl-sn-glycerol 3-phosphate) by esterifying an acyl-group to the sn-2 position of the glycerol backbone. PA is then transferred to the inner mitochondrial membrane to continue cardiolipin synthesis. Fourth, magnesium-dependent phosphatidate cytidylyltransferase catalyzes the conversion of PA into CDP-diacylglycerol. Fifth, CDP-diacylglycerol--glycerol-3-phosphate 3-phosphatidyltransferase synthesizes phosphatidylglycerophosphate (PGP). Sixth, phosphatidylglycerophosphatase and protein-tyrosine phosphatase dephosphorylates PGP to form phosphatidylglycerol (PG). Last, cardiolipin synthase catalyzes the synthesis of cardiolipin by transferring a phosphatidyl group from a second CDP-diacylglycerol to PG. It requires a divalent metal cation cofactor.

## Reactions among these elements
1. Dihydroxyacetone phosphate + NADH => Glycerol 3-phosphate + NAD; catalysed by Glycerol-3-phosphate dehydrogenase [NAD(+)], cytoplasmic (Gpd1)
2. Isododecanoyl-CoA + Glycerol 3-phosphate => Coenzyme A + LysoPA(i-12:0/0:0); catalysed by Glycerol-3-phosphate acyltransferase
3. LysoPA(i-12:0/0:0) + Anteisoheptadecanoyl-CoA => PA(i-12:0/a-17:0) + Coenzyme A; catalysed by 1-Acyl-sn-glycerol-3-phosphate acyltransferase epsilon
4. Cytidine triphosphate + PA(i-12:0/a-17:0) => Pyrophosphate + CDP-DG(i-12:0/a-17:0); catalysed by Phosphatidate cytidylyltransferase 2
5. CDP-DG(i-12:0/a-17:0) + Glycerol 3-phosphate => PGP(i-12:0/a-17:0) + Cytidine monophosphate; catalysed by CDP-diacylglycerol--glycerol-3-phosphate 3-phosphatidyltransferase, mitochondrial

## Proteins
Glycerol-3-phosphate dehydrogenase [NAD(+)], cytoplasmic (Gpd1, P13707); Glycerol-3-phosphate dehydrogenase [NAD(+)], cytoplasmic (Gpd1, Q5DTS5); 1-Acyl-sn-glycerol-3-phosphate acyltransferase epsilon (Agpat5, Q9D1E8); 1-acyl-sn-glycerol-3-phosphate acyltransferase epsilon (Agpat5, Q8CGN6); Phosphatidate cytidylyltransferase 2 (Cds2, Q99L43); Phosphatidate cytidylyltransferase 2 (Cds2, Q6NSU1); CDP-diacylglycerol--glycerol-3-phosphate 3-phosphatidyltransferase, mitochondrial (Pgs1, Q8BHF7); CDP-diacylglycerol--glycerol-3-phosphate 3-phosphatidyltransferase, mitochondrial (Pgs1, Q8R4R7); Phosphatidylglycerophosphatase and protein-tyrosine phosphatase 1 (Ptpmt1, Q66GT5); Phosphatidylglycerophosphatase and protein-tyrosine phosphatase 1 (Ptpmt1, Q9D622); Glycerol-3-phosphate acyltransferase; Cardiolipin synthase

## Genes in the diagram
Gpam, Crls1

## Metabolites
Anteisoheptadecanoyl-CoA; CDP-DG(i-12:0/a-17:0); CDP-DG(i-17:0/a-21:0); Coenzyme A; Cytidine monophosphate; Cytidine triphosphate; Dihydroxyacetone phosphate; Glycerol 3-phosphate; Hydrogen Ion; Isododecanoyl-CoA; LysoPA(i-12:0/0:0); NAD; NADH; PA(i-12:0/a-17:0); PG(16:0/16:0); PGP(i-12:0/a-17:0); Phosphate; Pyrophosphate; Water

## References
PMID 3027100, PMID 3755721, PMID 3015943, PMID 1721057, PMID 16682971, PMID 16141072